One subsystem of AGORA2 Salmonella enterica subsp enterica serovar Agona str 37 F 02, a genome-scale metabolic model of Salmonella enterica subsp enterica serovar Agona str 37 F 02, version 2.01: 28 reactions and 52 genes.

reaction | equation | compartment | EC | gene rule | PMID
arabinose-5-phosphate isomerase | D-ribulose 5-phosphate(2-) ⇌ D-Arabinose 5-phosphate | cytosol | 5.3.1.13 | SA37_RS11455 or (SA37_RS28205 or SA37_RS06960) | -
altronate hydrolase | D-Altronate → 2-Dehydro-3-deoxy-D-gluconate + Water | cytosol | 4.2.1.7 | SA37_RS14065 | -
2-dehydro-3-deoxygluconokinase | 2-Dehydro-3-deoxy-D-gluconate + ATP → 2-Dehydro-3-deoxy-D-gluconate 6-phosphate + ADP + proton | cytosol | 2.7.1.178, 2.7.1.45 | SA37_RS10350 | -
2-deoxy-D-gluconate 3-dehydrogenase | 2-Dehydro-3-deoxy-D-gluconate + Nicotinamide adenine dinucleotide ⇌ 2,5-Diketo-3-deoxy-D-gluconate + proton + Nicotinamide adenine dinucleotide - reduced | cytosol | - | SA37_RS06955 or WP_000602491.1 | -
L-arabinose isomerase | L-arabinose ⇌ L-Ribulose | cytosol | 5.3.1.4 | (WP_000151705.1 or SA37_RS07830) or (SA37_RS08740 or SA37_RS20515 or WP_001170625.1 or SA37_RS17980 or SA37_RS18085) | -
2-deoxy-D-gluconate 3-dehydrogenase | 2-Deoxy-D-gluconate + Nicotinamide adenine dinucleotide ⇌ 3-Dehydro-2-deoxy-D-gluconate + proton + Nicotinamide adenine dinucleotide - reduced | cytosol | - | SA37_RS06955 or WP_000602491.1 | -
D ribose aldose ketose isomerase | D-ribose ⇌ D-ribulose | cytosol | - | SA37_RS25975 | -
L-Galactono-1,4-lactone:oxygen 3-oxidoreductase | L-Galactono-1,4-lactone + O2 ⇌ L-ascorbate + Hydrogen peroxide + proton | cytosol | - | WP_000853982.1 | -
D-Gluconate:NAD+ 5-oxidoreductase | D-gluconate + Nicotinamide adenine dinucleotide ⇌ 5-Dehydro-D-gluconate + proton + Nicotinamide adenine dinucleotide - reduced | cytosol | - | WP_000998688.1 or WP_000125688.1 | -
D-Galactono-1,4-lactone hydroxyacylhydrolase | gamma-D-Galactonolactone + Water ⇌ D-Galactonate + proton | cytosol | - | WP_000560527.1 | -
ATP:D-galacturonate 1-phosphotransferase | ATP + D-Galacturonate ⇌ ADP + D-Galacturonate 1-phosphate | cytosol | - | WP_000132082.1 | -
glucuronate isomerase (D-glucuronate) | D-glucuronate ⇌ D-Fructuronate | cytosol | 5.3.1.12 | SA37_RS07520 or WP_000190182.1 | -
Mannonate oxidoreductase | D-Mannonate + Nicotinamide adenine dinucleotide ⇌ D-Fructuronate + proton + Nicotinamide adenine dinucleotide - reduced | cytosol | 1.1.1.57 | (SA37_RS07515 or SA37_RS21925 or WP_001181241.1 or SA37_RS07270) or (WP_000437132.1 or WP_000379532.1) | -
glucuronate isomerase (D-galacturonate) | D-Galacturonate ⇌ D-Tagaturonate | cytosol | 5.3.1.12 | SA37_RS07520 or WP_000190182.1 | -
3-keto-L-gulonate 6-phosphate decarboxylase | 3-keto-L-gulonate-6-phosphate + proton → Carbon dioxide + L-Xylulose 5-phosphate | cytosol | 4.1.1.85 | SA37_RS25250 | -
L-ribulose-5-phosphate 3-epimerase | L-Ribulose 5-phosphate ⇌ L-Xylulose 5-phosphate | cytosol | 5.1.3.22, 5.-.-.- | 1265651.3.4126_37.peg or 1265651.3.4457_38.peg | -
lacaldehyde reductase (R-propane-1,2-diol forming) | proton + (R)-lactaldehyde + Nicotinamide adenine dinucleotide - reduced ⇌ (R)-propane-1,2-diol + Nicotinamide adenine dinucleotide | cytosol | 1.1.1.77 | WP_000013562.1 or SA37_RS19740 or WP_000009261.1 | -
Lacaldehyde reductase (R-propane-1,2-diol forming), NADPH | proton + (R)-lactaldehyde + Nicotinamide adenine dinucleotide phosphate - reduced ⇌ (R)-propane-1,2-diol + Nicotinamide adenine dinucleotide phosphate | cytosol | 1.1.1.21 | SA37_RS18245 | -
D-mannonate hydrolyase | D-Mannonate → 2-Dehydro-3-deoxy-D-gluconate + Water | cytosol | 4.2.1.8 | WP_000815487.1 or SA37_RS07510 | -
ATP:D-ribulose-5-phosphate 1-phosphotransferase | ATP + D-ribulose 5-phosphate(2-) ⇌ ADP + proton + D-Ribulose 1,5-bisphosphate | cytosol | 2.7.1.19 | WP_001274690.1 or SA37_RS23030 | -
L-ribulose-phosphate 4-epimerase | L-Ribulose 5-phosphate ⇌ D-xylulose 5-phosphate(2-) | cytosol | 5.1.3.4 | WP_000888680.1 or SA37_RS07825 or WP_000893168.1 | -
Rhamnulokinase | ATP + L-xylulose ⇌ ADP + proton + L-Xylulose 1-phosphate | cytosol | 2.7.1.5 | WP_000143953.1 or SA37_RS20395 | -
UDP galactose:undecaprenyl-phosphate galactose phosphotransferase | Undecaprenyl phosphate + UDP-D-galactose(2-) ⇌ alpha-D-Galactosyl-diphosphoundecaprenol + UMP | cytosol | - | SA37_RS18095 | -
UDP-glucose 4,6-hydro-lyase (UDP-4-dehydro-6-deoxy-D-glucose-forming) | UDPglucose ⇌ Water + UDP-4-dehydro-6-deoxy-D-glucose | cytosol | - | SA37_RS07510 or WP_000815487.1 | -
UDPglucoseNAD+ oxidoreductase | Water + 2 Nicotinamide adenine dinucleotide + UDPglucose ⇌ 3 proton + 2 Nicotinamide adenine dinucleotide - reduced + UDP-D-glucuronate | cytosol | 1.1.1.22 | WP_000704825.1 or SA37_RS18105 | -
xylose isomerase | aldehydo-D-xylose ⇌ D-xylulose | cytosol | 5.3.1.5 | (WP_001149561.1 or SA37_RS19930) or (WP_000790027.1 or SA37_RS13175) | -
3-Dehydro-L-gulonate:NAD+ 2-oxidoreductase | 3-dehydro-L-gulonate + Nicotinamide adenine dinucleotide phosphate ⇌ (4R,5S)-4,5,6-trihydroxy-2,3-dioxohexanoate + proton + Nicotinamide adenine dinucleotide phosphate - reduced | cytosol | 1.1.1.130 | SA37_RS19965 or SA37_RS19965 | -
2,3 dioxo-L-gulonate reductase | (4R,5S)-4,5,6-trihydroxy-2,3-dioxohexanoate + proton + Nicotinamide adenine dinucleotide - reduced → 3-dehydro-L-gulonate + Nicotinamide adenine dinucleotide | cytosol | 1.1.1.- | SA37_RS19965 or SA37_RS19965 | -

Genes: SA37_RS19965, SA37_RS11455, SA37_RS28205, SA37_RS06960, SA37_RS14065, WP_000151705.1, SA37_RS07830, SA37_RS08740, SA37_RS20515, WP_001170625.1, SA37_RS17980, SA37_RS18085, SA37_RS10350, SA37_RS06955, WP_000602491.1, SA37_RS25975, WP_000853982.1, WP_000998688.1, WP_000125688.1, WP_000560527.1, WP_000132082.1, SA37_RS07520, WP_000190182.1, SA37_RS25250, WP_000013562.1, SA37_RS19740, WP_000009261.1, SA37_RS18245, SA37_RS07515, SA37_RS21925, WP_001181241.1, SA37_RS07270, WP_000437132.1, WP_000379532.1, WP_000815487.1, SA37_RS07510, WP_001274690.1, SA37_RS23030, 1265651.3.4126_37.peg, 1265651.3.4457_38.peg, WP_000888680.1, SA37_RS07825, WP_000893168.1, WP_000143953.1, SA37_RS20395, SA37_RS18095, WP_000704825.1, SA37_RS18105, WP_001149561.1, SA37_RS19930, WP_000790027.1, SA37_RS13175

Subsystem: Pentose and glucuronate interconversions